pairedModel_1A01_Kbase.sbml_B2R09_Kbase (ashi198/FBA_analysis): Transport (part 2 of 3)
Organism: an organism or community that the file does not name
303 reactions.
The model file names no subsystems; reactions are grouped by the subsystem or pathway that their identifiers have in BiGG, VMH, KEGG or MetaCyc, so a group may be only a fragment of its pathway.

- O2 [extracellular space] → O2 [cytosol_0]. TRANS RXNAVI 26568ce, no gene assigned. PROTEIN_ASSOCIATION:Unknown
- CO2 [extracellular space] ⇌ CO2 [cytosol_0]. CO2 transporter via diffusion, no gene assigned. PROTEIN_ASSOCIATION:Unknown
- Urea [extracellular space] ⇌ Urea [cytosol_0]. TRANS RXN4LZ 7041ce, no gene assigned. PROTEIN_ASSOCIATION:1A01.fsa_assembly.RAST.CDS.871
- ATP [cytosol_0] + H2O [cytosol_0] + L methionine R oxide [extracellular space] → H plus [cytosol_0] + ADP [cytosol_0] + Phosphate [cytosol_0] + L methionine R oxide [cytosol_0]. L methionine R oxide transport via ABC system, no gene assigned. PROTEIN_ASSOCIATION:((1A01.fsa_assembly.RAST.CDS.1507 or 1A01.fsa_assembly.RAST.CDS.366) and 1A01.fsa_assembly.RAST.CDS.1508)
- ATP [cytosol_0] + H2O [cytosol_0] + Pb [cytosol_0] → H plus [cytosol_0] + ADP [cytosol_0] + Phosphate [cytosol_0] + Pb [extracellular space]. Lead Pb plus 2 ABC transporter, no gene assigned. PROTEIN_ASSOCIATION:(1A01.fsa_assembly.RAST.CDS.3853 or 1A01.fsa_assembly.RAST.CDS.3583)
- ATP [cytosol_0] + H2O [cytosol_0] + L alanylglycine [extracellular space] → H plus [cytosol_0] + ADP [cytosol_0] + Phosphate [cytosol_0] + L alanylglycine [cytosol_0]. oligopeptide transporting ATPase, no gene assigned. PROTEIN_ASSOCIATION:1A01.fsa_assembly.RAST.CDS.3732
- ATP [cytosol_0] + H2O [cytosol_0] + ala L Thr L [extracellular space] → H plus [cytosol_0] + ADP [cytosol_0] + Phosphate [cytosol_0] + ala L Thr L [cytosol_0]. Dipeptide transport via ABC system ala thr, no gene assigned. PROTEIN_ASSOCIATION:1A01.fsa_assembly.RAST.CDS.3732
- ATP [cytosol_0] + H2O [cytosol_0] + ala L glu L [extracellular space] → H plus [cytosol_0] + ADP [cytosol_0] + Phosphate [cytosol_0] + ala L glu L [cytosol_0]. Dipeptide transport via ABC system ala glu, no gene assigned. PROTEIN_ASSOCIATION:1A01.fsa_assembly.RAST.CDS.3732
- ATP [cytosol_0] + H2O [cytosol_0] + Cd2 plus [cytosol_0] → H plus [cytosol_0] + ADP [cytosol_0] + Phosphate [cytosol_0] + Cd2 plus [extracellular space]. Cadmium translocating P type ATPase, no gene assigned. PROTEIN_ASSOCIATION:(1A01.fsa_assembly.RAST.CDS.3853 or 1A01.fsa_assembly.RAST.CDS.3583)
- ATP [cytosol_0] + H2O [cytosol_0] + Cbl [extracellular space] → H plus [cytosol_0] + ADP [cytosol_0] + Phosphate [cytosol_0] + Cbl [cytosol_0]. ABC 5 RXNcp, no gene assigned. PROTEIN_ASSOCIATION:(1A01.fsa_assembly.RAST.CDS.4646 or 1A01.fsa_assembly.RAST.CDS.462 or 1A01.fsa_assembly.RAST.CDS.4894 or 1A01.fsa_assembly.RAST.CDS.463)
- ATP [cytosol_0] + H2O [cytosol_0] + Glycerol 3 phosphate [extracellular space] → H plus [cytosol_0] + ADP [cytosol_0] + Phosphate [cytosol_0] + Glycerol 3 phosphate [cytosol_0]. ATP phosphohydrolase glycerol 3 phosphate importing, no gene assigned. PROTEIN_ASSOCIATION:(1A01.fsa_assembly.RAST.CDS.1076 or 1A01.fsa_assembly.RAST.CDS.3032 or 1A01.fsa_assembly.RAST.CDS.3031)
- ATP [cytosol_0] + H2O [cytosol_0] + Urea [extracellular space] → H plus [cytosol_0] + ADP [cytosol_0] + Phosphate [cytosol_0] + Urea [cytosol_0]. Urea ABC transport, no gene assigned. PROTEIN_ASSOCIATION:(1A01.fsa_assembly.RAST.CDS.4084 or 1A01.fsa_assembly.RAST.CDS.4085 or 1A01.fsa_assembly.RAST.CDS.4082 or 1A01.fsa_assembly.RAST.CDS.4083 or 1A01.fsa_assembly.RAST.CDS.4081)
- ATP [cytosol_0] + H2O [cytosol_0] + Cys Gly [extracellular space] → H plus [cytosol_0] + ADP [cytosol_0] + Phosphate [cytosol_0] + Cys Gly [cytosol_0]. oligopeptide transporting ATPase, no gene assigned. PROTEIN_ASSOCIATION:(1A01.fsa_assembly.RAST.CDS.3732 or 1A01.fsa_assembly.RAST.CDS.616 or 1A01.fsa_assembly.RAST.CDS.619 or 1A01.fsa_assembly.RAST.CDS.3167 or 1A01.fsa_assembly.RAST.CDS.617)
- NH3 [extracellular space] ⇌ NH3 [cytosol_0]. TRANS RXN 173ce, no gene assigned. PROTEIN_ASSOCIATION:(1A01.fsa_assembly.RAST.CDS.151 or 1A01.fsa_assembly.RAST.CDS.1348)
- ATP [cytosol_0] + H2O [cytosol_0] + Ni2 plus [extracellular space] → H plus [cytosol_0] + ADP [cytosol_0] + Phosphate [cytosol_0] + Ni2 plus [cytosol_0]. nickel transport via ABC system, no gene assigned. PROTEIN_ASSOCIATION:((1A01.fsa_assembly.RAST.CDS.618 or 1A01.fsa_assembly.RAST.CDS.3165) or 1A01.fsa_assembly.RAST.CDS.3139 or 1A01.fsa_assembly.RAST.CDS.3165)
- Nicotinamide ribonucleotide [extracellular space] ⇌ Nicotinamide ribonucleotide [cytosol_0]. NMN permease periplasm, no gene assigned. PROTEIN_ASSOCIATION:1A01.fsa_assembly.RAST.CDS.392
- ATP [cytosol_0] + H2O [cytosol_0] + Gly Met [extracellular space] → H plus [cytosol_0] + ADP [cytosol_0] + Phosphate [cytosol_0] + Gly Met [cytosol_0]. oligopeptide transporting ATPase, no gene assigned. PROTEIN_ASSOCIATION:1A01.fsa_assembly.RAST.CDS.3732
- ATP [cytosol_0] + H2O [cytosol_0] + Zn2 plus [extracellular space] → H plus [cytosol_0] + ADP [cytosol_0] + Phosphate [cytosol_0] + Zn2 plus [cytosol_0]. zinc transport via ABC system, no gene assigned. PROTEIN_ASSOCIATION:(1A01.fsa_assembly.RAST.CDS.1649 or 1A01.fsa_assembly.RAST.CDS.1650 or 1A01.fsa_assembly.RAST.CDS.1648)
- ATP [cytosol_0] + H2O [cytosol_0] + L Histidine [extracellular space] → H plus [cytosol_0] + ADP [cytosol_0] + Phosphate [cytosol_0] + L Histidine [cytosol_0]. ATP phosphohydrolase polar amino acid importing, no gene assigned. PROTEIN_ASSOCIATION:(1A01.fsa_assembly.RAST.CDS.1828 or (1A01.fsa_assembly.RAST.CDS.1985 or 1A01.fsa_assembly.RAST.CDS.1826))
- ATP [cytosol_0] + H2O [cytosol_0] + ala L asp L [extracellular space] → H plus [cytosol_0] + ADP [cytosol_0] + Phosphate [cytosol_0] + ala L asp L [cytosol_0]. oligopeptide transporting ATPase, no gene assigned. PROTEIN_ASSOCIATION:1A01.fsa_assembly.RAST.CDS.3732
- ATP [cytosol_0] + H2O [cytosol_0] + Gly Phe [extracellular space] → H plus [cytosol_0] + ADP [cytosol_0] + Phosphate [cytosol_0] + Gly Phe [cytosol_0]. Gly Phe ABC transporters, no gene assigned. PROTEIN_ASSOCIATION:1A01.fsa_assembly.RAST.CDS.3732
- ATP [cytosol_0] + H2O [cytosol_0] + Ferrichrome [extracellular space] → H plus [cytosol_0] + ADP [cytosol_0] + Phosphate [cytosol_0] + Ferrichrome [cytosol_0]. ferrichrome transport via ABC system, no gene assigned. PROTEIN_ASSOCIATION:(1A01.fsa_assembly.RAST.CDS.581 and 1A01.fsa_assembly.RAST.CDS.580 and 1A01.fsa_assembly.RAST.CDS.579)
- ATP [cytosol_0] + H2O [cytosol_0] + D Methionine [extracellular space] → H plus [cytosol_0] + ADP [cytosol_0] + Phosphate [cytosol_0] + D Methionine [cytosol_0]. D methionine transport via ABC system, no gene assigned. PROTEIN_ASSOCIATION:(1A01.fsa_assembly.RAST.CDS.1508 and (1A01.fsa_assembly.RAST.CDS.1507 or 1A01.fsa_assembly.RAST.CDS.366))
- ATP [cytosol_0] + H2O [cytosol_0] + Gly Cys [extracellular space] → H plus [cytosol_0] + ADP [cytosol_0] + Phosphate [cytosol_0] + Gly Cys [cytosol_0]. Gly Cys ABC transporters, no gene assigned. PROTEIN_ASSOCIATION:(1A01.fsa_assembly.RAST.CDS.3732 or (1A01.fsa_assembly.RAST.CDS.1766 or 1A01.fsa_assembly.RAST.CDS.3294) or (1A01.fsa_assembly.RAST.CDS.1765 or 1A01.fsa_assembly.RAST.CDS.3168))
- ATP [cytosol_0] + H2O [cytosol_0] + Putrescine [extracellular space] → H plus [cytosol_0] + ADP [cytosol_0] + Phosphate [cytosol_0] + Putrescine [cytosol_0]. putrescine transport via ABC system, no gene assigned. PROTEIN_ASSOCIATION:(1A01.fsa_assembly.RAST.CDS.157 or 1A01.fsa_assembly.RAST.CDS.156 or (1A01.fsa_assembly.RAST.CDS.154 or 1A01.fsa_assembly.RAST.CDS.155) or (1A01.fsa_assembly.RAST.CDS.3283 or 1A01.fsa_assembly.RAST.CDS.158))
- ATP [cytosol_0] + H2O [cytosol_0] + Gly Gln [extracellular space] → H plus [cytosol_0] + ADP [cytosol_0] + Phosphate [cytosol_0] + Gly Gln [cytosol_0]. oligopeptide transporting ATPase, no gene assigned. PROTEIN_ASSOCIATION:1A01.fsa_assembly.RAST.CDS.3732
- ATP [cytosol_0] + H2O [cytosol_0] + Amylotriose [extracellular space] → H plus [cytosol_0] + ADP [cytosol_0] + Phosphate [cytosol_0] + Amylotriose [cytosol_0]. ATP phosphohydrolase disaccharide importing, no gene assigned. PROTEIN_ASSOCIATION:((1A01.fsa_assembly.RAST.CDS.1506 or 1A01.fsa_assembly.RAST.CDS.4344) or (1A01.fsa_assembly.RAST.CDS.1446 or 1A01.fsa_assembly.RAST.CDS.3028 or 1A01.fsa_assembly.RAST.CDS.2970))
- ATP [cytosol_0] + H2O [cytosol_0] + Heme [extracellular space] → H plus [cytosol_0] + ADP [cytosol_0] + Phosphate [cytosol_0] + Heme [cytosol_0]. Heme transport via ABC system, no gene assigned. PROTEIN_ASSOCIATION:(1A01.fsa_assembly.RAST.CDS.3666 or 1A01.fsa_assembly.RAST.CDS.3664 or 1A01.fsa_assembly.RAST.CDS.3667 or 1A01.fsa_assembly.RAST.CDS.3665)
- ATP [cytosol_0] + H2O [cytosol_0] + Mg [extracellular space] → H plus [cytosol_0] + ADP [cytosol_0] + Phosphate [cytosol_0] + Mg [cytosol_0]. Mg2 plus importing ATPase, no gene assigned. PROTEIN_ASSOCIATION:Unknown
- Fe2 plus [cytosol_0] ⇌ Fe2 plus [extracellular space]. iron II transport via diffusion extracellular to periplasm, no gene assigned. PROTEIN_ASSOCIATION:1A01.fsa_assembly.RAST.CDS.1653
- ATP [cytosol_0] + H2O [cytosol_0] + Maltose [extracellular space] → H plus [cytosol_0] + ADP [cytosol_0] + Phosphate [cytosol_0] + Maltose [cytosol_0]. TRANS RXNAVI 26732cebrachyexpCPD 3609, no gene assigned. PROTEIN_ASSOCIATION:((1A01.fsa_assembly.RAST.CDS.1506 or 1A01.fsa_assembly.RAST.CDS.4344) or (1A01.fsa_assembly.RAST.CDS.3028 or 1A01.fsa_assembly.RAST.CDS.2970 or 1A01.fsa_assembly.RAST.CDS.1446) or 1A01.fsa_assembly.RAST.CDS.2969 or (1A01.fsa_assembly.RAST.CDS.3691 or 1A01.fsa_assembly.RAST.CDS.1073 or 1A01.fsa_assembly.RAST.CDS.3152 or 1A01.fsa_assembly.RAST.CDS.3284 or 1A01.fsa_assembly.RAST.CDS.1448) or 1A01.fsa_assembly.RAST.CDS.2968 or (1A01.fsa_assembly.RAST.CDS.3153 or 1A01.fsa_assembly.RAST.CDS.3285 or 1A01.fsa_assembly.RAST.CDS.1447 or 1A01.fsa_assembly.RAST.CDS.3690) or 1A01.fsa_as
- ATP [cytosol_0] + H2O [cytosol_0] + BET [extracellular space] → H plus [cytosol_0] + ADP [cytosol_0] + Phosphate [cytosol_0] + BET [cytosol_0]. Glycine betaine transport via ABC system, no gene assigned. PROTEIN_ASSOCIATION:((1A01.fsa_assembly.RAST.CDS.3974 or 1A01.fsa_assembly.RAST.CDS.95) or (1A01.fsa_assembly.RAST.CDS.96 or 1A01.fsa_assembly.RAST.CDS.3975) or (1A01.fsa_assembly.RAST.CDS.2811 or 1A01.fsa_assembly.RAST.CDS.97 or 1A01.fsa_assembly.RAST.CDS.3976))
- ATP [cytosol_0] + H2O [cytosol_0] + Gly Tyr [extracellular space] → H plus [cytosol_0] + ADP [cytosol_0] + Phosphate [cytosol_0] + Gly Tyr [cytosol_0]. Gly Try ABC transporters, no gene assigned. PROTEIN_ASSOCIATION:1A01.fsa_assembly.RAST.CDS.3732
- ATP [cytosol_0] + H2O [cytosol_0] + Sulfate [extracellular space] → H plus [cytosol_0] + ADP [cytosol_0] + Phosphate [cytosol_0] + Sulfate [cytosol_0]. sulfate transporting ATPase, no gene assigned. PROTEIN_ASSOCIATION:1A01.fsa_assembly.RAST.CDS.1598
- ATP [cytosol_0] + H2O [cytosol_0] + fe3 [extracellular space] → H plus [cytosol_0] + ADP [cytosol_0] + Phosphate [cytosol_0] + fe3 [cytosol_0]. ATP phosphohydrolase ferric ion transporting, no gene assigned. PROTEIN_ASSOCIATION:Unknown
- ATP [cytosol_0] + H2O [cytosol_0] + L Proline [extracellular space] → H plus [cytosol_0] + ADP [cytosol_0] + Phosphate [cytosol_0] + L Proline [cytosol_0]. nonpolar amino acid transporting ATPase, no gene assigned. PROTEIN_ASSOCIATION:((1A01.fsa_assembly.RAST.CDS.3974 or 1A01.fsa_assembly.RAST.CDS.95) or (1A01.fsa_assembly.RAST.CDS.3975 or 1A01.fsa_assembly.RAST.CDS.96) or (1A01.fsa_assembly.RAST.CDS.2811 or 1A01.fsa_assembly.RAST.CDS.97 or 1A01.fsa_assembly.RAST.CDS.3976))
- ATP [cytosol_0] + H2O [cytosol_0] + L Methionine S oxide [extracellular space] → H plus [cytosol_0] + ADP [cytosol_0] + Phosphate [cytosol_0] + L Methionine S oxide [cytosol_0]. L methionine S oxide transport via ABC system, no gene assigned. PROTEIN_ASSOCIATION:((1A01.fsa_assembly.RAST.CDS.1507 or 1A01.fsa_assembly.RAST.CDS.366) and 1A01.fsa_assembly.RAST.CDS.1508)
- ATP [cytosol_0] + H2O [cytosol_0] + Hg2 plus [cytosol_0] → H plus [cytosol_0] + ADP [cytosol_0] + Phosphate [cytosol_0] + Hg2 plus [extracellular space]. Mercury Hg plus 2 ABC transporter periplasm, no gene assigned. PROTEIN_ASSOCIATION:(1A01.fsa_assembly.RAST.CDS.3853 or 1A01.fsa_assembly.RAST.CDS.3583)
- ATP [cytosol_0] + H2O [cytosol_0] + Ala Leu [extracellular space] → H plus [cytosol_0] + ADP [cytosol_0] + Phosphate [cytosol_0] + Ala Leu [cytosol_0]. oligopeptide transporting ATPase, no gene assigned. PROTEIN_ASSOCIATION:1A01.fsa_assembly.RAST.CDS.3732
- ATP [cytosol_0] + H2O [cytosol_0] + gly asp L [extracellular space] → H plus [cytosol_0] + ADP [cytosol_0] + Phosphate [cytosol_0] + gly asp L [cytosol_0]. oligopeptide transporting ATPase, no gene assigned. PROTEIN_ASSOCIATION:1A01.fsa_assembly.RAST.CDS.3732
- ATP [cytosol_0] + H2O [cytosol_0] + FeIIIdicitrate [extracellular space] → H plus [cytosol_0] + ADP [cytosol_0] + Phosphate [cytosol_0] + FeIIIdicitrate [cytosol_0]. FeIIIdicitrate ABC transport, no gene assigned. PROTEIN_ASSOCIATION:1A01.fsa_assembly.RAST.CDS.5161
- ATP [cytosol_0] + H2O [cytosol_0] + L Arginine [extracellular space] → H plus [cytosol_0] + ADP [cytosol_0] + Phosphate [cytosol_0] + L Arginine [cytosol_0]. ATP phosphohydrolase polar amino acid importing, no gene assigned. PROTEIN_ASSOCIATION:(1A01.fsa_assembly.RAST.CDS.70 or 1A01.fsa_assembly.RAST.CDS.68 or 1A01.fsa_assembly.RAST.CDS.71 or 1A01.fsa_assembly.RAST.CDS.1825 or 1A01.fsa_assembly.RAST.CDS.69 or 1A01.fsa_assembly.RAST.CDS.1827)
- ATP [cytosol_0] + H2O [cytosol_0] + D Ribose [extracellular space] → H plus [cytosol_0] + ADP [cytosol_0] + Phosphate [cytosol_0] + D Ribose [cytosol_0]. monosaccharide transporting ATPase, no gene assigned. PROTEIN_ASSOCIATION:(1A01.fsa_assembly.RAST.CDS.1050 or 1A01.fsa_assembly.RAST.CDS.1051 or 1A01.fsa_assembly.RAST.CDS.1053 or 1A01.fsa_assembly.RAST.CDS.1052)
- ATP [cytosol_0] + H2O [cytosol_0] + gly pro L [extracellular space] → H plus [cytosol_0] + ADP [cytosol_0] + Phosphate [cytosol_0] + gly pro L [cytosol_0]. Dipeptide transport via ABC system gly pro L, no gene assigned. PROTEIN_ASSOCIATION:1A01.fsa_assembly.RAST.CDS.3732
- ATP [cytosol_0] + H2O [cytosol_0] + Maltohexaose [extracellular space] → H plus [cytosol_0] + ADP [cytosol_0] + Phosphate [cytosol_0] + Maltohexaose [cytosol_0]. maltohexaose transport via ABC system periplasm, no gene assigned. PROTEIN_ASSOCIATION:((1A01.fsa_assembly.RAST.CDS.1506 or 1A01.fsa_assembly.RAST.CDS.4344) or (1A01.fsa_assembly.RAST.CDS.3028 or 1A01.fsa_assembly.RAST.CDS.2970 or 1A01.fsa_assembly.RAST.CDS.1446))
- ATP [cytosol_0] + H2O [cytosol_0] + Gly Leu [extracellular space] → H plus [cytosol_0] + ADP [cytosol_0] + Phosphate [cytosol_0] + Gly Leu [cytosol_0]. Gly Leu ABC transporters, no gene assigned. PROTEIN_ASSOCIATION:1A01.fsa_assembly.RAST.CDS.3732
- ATP [cytosol_0] + H2O [cytosol_0] + Vitamin B12 [extracellular space] → H plus [cytosol_0] + ADP [cytosol_0] + Phosphate [cytosol_0] + Vitamin B12 [cytosol_0]. Vitamin ABC transport, no gene assigned. PROTEIN_ASSOCIATION:(1A01.fsa_assembly.RAST.CDS.462 or 1A01.fsa_assembly.RAST.CDS.4894 or 1A01.fsa_assembly.RAST.CDS.463)
- ATP [cytosol_0] + H2O [cytosol_0] + gly glu L [extracellular space] → H plus [cytosol_0] + ADP [cytosol_0] + Phosphate [cytosol_0] + gly glu L [cytosol_0]. Dipeptide transport via ABC system gly glu, no gene assigned. PROTEIN_ASSOCIATION:1A01.fsa_assembly.RAST.CDS.3732
- ATP [cytosol_0] + H2O [cytosol_0] + Ala Gln [extracellular space] → H plus [cytosol_0] + ADP [cytosol_0] + Phosphate [cytosol_0] + Ala Gln [cytosol_0]. oligopeptide transporting ATPase, no gene assigned. PROTEIN_ASSOCIATION:1A01.fsa_assembly.RAST.CDS.3732
- ATP [cytosol_0] + H2O [cytosol_0] + met L ala L [extracellular space] → H plus [cytosol_0] + ADP [cytosol_0] + Phosphate [cytosol_0] + met L ala L [cytosol_0]. Dipeptide transport via ABC system met ala, no gene assigned. PROTEIN_ASSOCIATION:1A01.fsa_assembly.RAST.CDS.3732
- ATP [cytosol_0] + H2O [cytosol_0] + gly asn L [extracellular space] → H plus [cytosol_0] + ADP [cytosol_0] + Phosphate [cytosol_0] + gly asn L [cytosol_0]. Dipeptide transport via ABC system gly asn, no gene assigned. PROTEIN_ASSOCIATION:1A01.fsa_assembly.RAST.CDS.3732
- Methanol [extracellular space] ⇌ Methanol [cytosol_0]. Methanol diffusion, no gene assigned. PROTEIN_ASSOCIATION:Unknown
- ATP [cytosol_0] + H2O [cytosol_0] + Ala His [extracellular space] → H plus [cytosol_0] + ADP [cytosol_0] + Phosphate [cytosol_0] + Ala His [cytosol_0]. oligopeptide transporting ATPase, no gene assigned. PROTEIN_ASSOCIATION:1A01.fsa_assembly.RAST.CDS.3732
- ATP [cytosol_0] + H2O [cytosol_0] + Thiamin [extracellular space] → H plus [cytosol_0] + ADP [cytosol_0] + Phosphate [cytosol_0] + Thiamin [cytosol_0]. thiamine transport via ABC system, no gene assigned. PROTEIN_ASSOCIATION:(1A01.fsa_assembly.RAST.CDS.2476 and 1A01.fsa_assembly.RAST.CDS.2474 and 1A01.fsa_assembly.RAST.CDS.2475)
- 2 Phosphate [cytosol_0] + L Fucose 1 phosphate [extracellular space] ⇌ 2 Phosphate [extracellular space] + L Fucose 1 phosphate [cytosol_0]. Fucose 1 phosphate transport via phosphate antiport, no gene assigned. PROTEIN_ASSOCIATION:1A01.fsa_assembly.RAST.CDS.3182
- ATP [cytosol_0] + H2O [cytosol_0] + D Glucose [extracellular space] → H plus [cytosol_0] + ADP [cytosol_0] + Phosphate [cytosol_0] + D Glucose [cytosol_0]. D Glucose ABC transport, no gene assigned. PROTEIN_ASSOCIATION:1A01.fsa_assembly.RAST.CDS.3692
- ATP [cytosol_0] + H2O [cytosol_0] + tungstate [extracellular space] → H plus [cytosol_0] + ADP [cytosol_0] + Phosphate [cytosol_0] + tungstate [cytosol_0]. tungstate transport via ABC system periplasm, no gene assigned. PROTEIN_ASSOCIATION:(1A01.fsa_assembly.RAST.CDS.122 or 1A01.fsa_assembly.RAST.CDS.123 or 1A01.fsa_assembly.RAST.CDS.124)
- ATP [cytosol_0] + H2O [cytosol_0] + Ciliatine [extracellular space] → H plus [cytosol_0] + ADP [cytosol_0] + Phosphate [cytosol_0] + Ciliatine [cytosol_0]. 2 Aminoethylphosphonate transport via ABC system, no gene assigned. PROTEIN_ASSOCIATION:(1A01.fsa_assembly.RAST.CDS.930 or 1A01.fsa_assembly.RAST.CDS.929 or 1A01.fsa_assembly.RAST.CDS.926)
- ATP [cytosol_0] + H2O [cytosol_0] + Chitobiose [extracellular space] → H plus [cytosol_0] + ADP [cytosol_0] + Phosphate [cytosol_0] + Chitobiose [cytosol_0]. ATP phosphohydrolase disaccharide importing, no gene assigned. PROTEIN_ASSOCIATION:(1A01.fsa_assembly.RAST.CDS.1358 or 1A01.fsa_assembly.RAST.CDS.1359 or 1A01.fsa_assembly.RAST.CDS.1357 or 1A01.fsa_assembly.RAST.CDS.1361 or 1A01.fsa_assembly.RAST.CDS.1360)
- ATP [cytosol_0] + H2O [cytosol_0] + Calomide [extracellular space] → H plus [cytosol_0] + ADP [cytosol_0] + Phosphate [cytosol_0] + Calomide [cytosol_0]. Adenosylcobalamin transport via ABC system periplasm, no gene assigned. PROTEIN_ASSOCIATION:(1A01.fsa_assembly.RAST.CDS.462 or 1A01.fsa_assembly.RAST.CDS.4894 or 1A01.fsa_assembly.RAST.CDS.463)
- ATP [cytosol_0] + H2O [cytosol_0] + Ala [extracellular space] → H plus [cytosol_0] + ADP [cytosol_0] + Phosphate [cytosol_0] + Ala [cytosol_0]. D alanyl D alanine DalaDala transport via ABC system periplasm, no gene assigned. PROTEIN_ASSOCIATION:(1A01.fsa_assembly.RAST.CDS.616 or 1A01.fsa_assembly.RAST.CDS.619 or 1A01.fsa_assembly.RAST.CDS.3167 or 1A01.fsa_assembly.RAST.CDS.617)
- Pyridoxal [extracellular space] ⇌ Pyridoxal [cytosol_0]. Pyridoxal transport, no gene assigned. PROTEIN_ASSOCIATION:Unknown
- Niacin [extracellular space] ⇌ Niacin [cytosol_0]. Nicotinate transport Plasma membrane, no gene assigned. PROTEIN_ASSOCIATION:Unknown
- H2O [extracellular space] ⇌ H2O [cytosol_0]. TRANS RXNBWI 115401cemaizeexpOH, no gene assigned. PROTEIN_ASSOCIATION:B2R09.fsa_assembly.RAST.CDS.2110
- ATP [cytosol_0] + H2O [cytosol_0] + Phosphate [extracellular space] → H plus [cytosol_0] + ADP [cytosol_0] + 2 Phosphate [cytosol_0]. phosphate transporting ATPase, no gene assigned. PROTEIN_ASSOCIATION:(B2R09.fsa_assembly.RAST.CDS.3351 or B2R09.fsa_assembly.RAST.CDS.3350 or B2R09.fsa_assembly.RAST.CDS.3348 or B2R09.fsa_assembly.RAST.CDS.924 or B2R09.fsa_assembly.RAST.CDS.3349)
- 2 H plus [cytosol_0] + H2 [cytosol_0] + Ubiquinone 8 [cytosol_0] → 2 H plus [extracellular space] + Ubiquinol 8 [cytosol_0]. hydrogenase ubiquinone 8 2 protons periplasm, no gene assigned. PROTEIN_ASSOCIATION:B2R09.fsa_assembly.RAST.CDS.703
- H plus [extracellular space] + Fumarate [extracellular space] → H plus [cytosol_0] + Fumarate [cytosol_0]. Transport of dicarboxylates extracellular, no gene assigned. PROTEIN_ASSOCIATION:(B2R09.fsa_assembly.RAST.CDS.723 or B2R09.fsa_assembly.RAST.CDS.2242 or B2R09.fsa_assembly.RAST.CDS.2803 or B2R09.fsa_assembly.RAST.CDS.2746 or B2R09.fsa_assembly.RAST.CDS.1490 or B2R09.fsa_assembly.RAST.CDS.529 or B2R09.fsa_assembly.RAST.CDS.576 or B2R09.fsa_assembly.RAST.CDS.1620 or B2R09.fsa_assembly.RAST.CDS.941 or B2R09.fsa_assembly.RAST.CDS.3411 or B2R09.fsa_assembly.RAST.CDS.664 or B2R09.fsa_assembly.RAST.CDS.2388 or B2R09.fsa_assembly.RAST.CDS.1109 or B2R09.fsa_assembly.RAST.CDS.350 or B2R09.fsa_assembly.RAST.CDS.693)
- 3 H plus [cytosol_0] + Ubiquinone 8 [cytosol_0] + Formate [cytosol_0] → 2 H plus [extracellular space] + CO2 [cytosol_0] + Ubiquinol 8 [cytosol_0]. formate dehydrogenase quinone 8 2 protons, no gene assigned. PROTEIN_ASSOCIATION:B2R09.fsa_assembly.RAST.CDS.751
- NADH [cytosol_0] + 2 H plus [extracellular space] + NADP [cytosol_0] → 2 H plus [cytosol_0] + NAD [cytosol_0] + NADPH [cytosol_0]. NADP transhydrogenase periplasm, no gene assigned. PROTEIN_ASSOCIATION:(B2R09.fsa_assembly.RAST.CDS.2960 or B2R09.fsa_assembly.RAST.CDS.2036 or B2R09.fsa_assembly.RAST.CDS.2959 or B2R09.fsa_assembly.RAST.CDS.2959)
- 4.5 H plus [cytosol_0] + NADH [cytosol_0] + Ubiquinone 8 [cytosol_0] → NAD [cytosol_0] + 3.5 H plus [extracellular space] + Ubiquinol 8 [cytosol_0]. NADH dehydrogenase ubiquinone 8 35 protons, no gene assigned. PROTEIN_ASSOCIATION:(B2R09.fsa_assembly.RAST.CDS.2587 and B2R09.fsa_assembly.RAST.CDS.2608 and (B2R09.fsa_assembly.RAST.CDS.2592 or B2R09.fsa_assembly.RAST.CDS.2593) and B2R09.fsa_assembly.RAST.CDS.2588 and B2R09.fsa_assembly.RAST.CDS.2609 and B2R09.fsa_assembly.RAST.CDS.2606 and B2R09.fsa_assembly.RAST.CDS.2589 and B2R09.fsa_assembly.RAST.CDS.2603 and B2R09.fsa_assembly.RAST.CDS.2599 and B2R09.fsa_assembly.RAST.CDS.2590 and B2R09.fsa_assembly.RAST.CDS.2601 and B2R09.fsa_assembly.RAST.CDS.2605 and B2R09.fsa_assembly.RAST.CDS.2595 and B2R09.fsa_assembly.RAST.CDS.2607)
- ADP [cytosol_0] + Phosphate [cytosol_0] + 4 H plus [extracellular space] ⇌ 3 H plus [cytosol_0] + ATP [cytosol_0] + H2O [cytosol_0]. F1 ATPase, no gene assigned. PROTEIN_ASSOCIATION:((B2R09.fsa_assembly.RAST.CDS.636 and (B2R09.fsa_assembly.RAST.CDS.2071 or B2R09.fsa_assembly.RAST.CDS.638) and B2R09.fsa_assembly.RAST.CDS.637 and B2R09.fsa_assembly.RAST.CDS.635 and B2R09.fsa_assembly.RAST.CDS.634 and B2R09.fsa_assembly.RAST.CDS.633) or (B2R09.fsa_assembly.RAST.CDS.2074 or B2R09.fsa_assembly.RAST.CDS.2075) or B2R09.fsa_assembly.RAST.CDS.2073 or B2R09.fsa_assembly.RAST.CDS.2072)
- H plus [cytosol_0] + Na plus [extracellular space] ⇌ H plus [extracellular space] + Na plus [cytosol_0]. TRANS RXNBWI 115525cemaizeexpNA plus, no gene assigned. PROTEIN_ASSOCIATION:((B2R09.fsa_assembly.RAST.CDS.2901 or B2R09.fsa_assembly.RAST.CDS.1450) or B2R09.fsa_assembly.RAST.CDS.3183 or B2R09.fsa_assembly.RAST.CDS.3183 or B2R09.fsa_assembly.RAST.CDS.3382)
- H plus [extracellular space] + Succinate [extracellular space] ⇌ H plus [cytosol_0] + Succinate [cytosol_0]. Transport of succinate extracellular, no gene assigned. PROTEIN_ASSOCIATION:(B2R09.fsa_assembly.RAST.CDS.350 or B2R09.fsa_assembly.RAST.CDS.693 or B2R09.fsa_assembly.RAST.CDS.2388 or B2R09.fsa_assembly.RAST.CDS.1109 or B2R09.fsa_assembly.RAST.CDS.1620 or B2R09.fsa_assembly.RAST.CDS.3411 or B2R09.fsa_assembly.RAST.CDS.941 or B2R09.fsa_assembly.RAST.CDS.664 or B2R09.fsa_assembly.RAST.CDS.723 or B2R09.fsa_assembly.RAST.CDS.2242 or B2R09.fsa_assembly.RAST.CDS.2803 or B2R09.fsa_assembly.RAST.CDS.1490 or B2R09.fsa_assembly.RAST.CDS.2746 or B2R09.fsa_assembly.RAST.CDS.529 or B2R09.fsa_assembly.RAST.CDS.576)
- 4 H plus [cytosol_0] + 0.5 O2 [cytosol_0] + cytochrome bo red [cytosol_0] → 2 H plus [extracellular space] + H2O [cytosol_0] + cytochrome bo ox [cytosol_0]. cytochrome bd oxidase 2 protons translocated, no gene assigned. PROTEIN_ASSOCIATION:Unknown
- H plus [extracellular space] + K plus [extracellular space] ⇌ H plus [cytosol_0] + K plus [cytosol_0]. TRANS RXN 3ce, no gene assigned. PROTEIN_ASSOCIATION:(B2R09.fsa_assembly.RAST.CDS.3146 or (B2R09.fsa_assembly.RAST.CDS.3147 or B2R09.fsa_assembly.RAST.CDS.1044))
- PPi [cytosol_0] + H plus [cytosol_0] → H plus [extracellular space] + PPi [extracellular space]. phosphate ABC transporter permease protein, no gene assigned. PROTEIN_ASSOCIATION:B2R09.fsa_assembly.RAST.CDS.618
- H plus [extracellular space] + L Alanine [extracellular space] ⇌ H plus [cytosol_0] + L Alanine [cytosol_0]. TRANS RXNBWI 115637cemaizeexpL ALPHA ALANINE, no gene assigned. PROTEIN_ASSOCIATION:B2R09.fsa_assembly.RAST.CDS.2510
- L Alanine [extracellular space] + Na plus [extracellular space] ⇌ L Alanine [cytosol_0] + Na plus [cytosol_0]. Alanine Sodium symporter, no gene assigned. PROTEIN_ASSOCIATION:B2R09.fsa_assembly.RAST.CDS.2510
- Glycine [extracellular space] + Na plus [extracellular space] ⇌ Glycine [cytosol_0] + Na plus [cytosol_0]. glycine transport in via sodium symport periplasm, no gene assigned. PROTEIN_ASSOCIATION:B2R09.fsa_assembly.RAST.CDS.2575
- H plus [extracellular space] + Glycine [extracellular space] ⇌ H plus [cytosol_0] + Glycine [cytosol_0]. TRANS RXNBWI 115637cemaizeexpGLY, no gene assigned. PROTEIN_ASSOCIATION:Unknown
- 2.5 H plus [cytosol_0] + Ubiquinol 8 [cytosol_0] + 0.5 O2 [cytosol_0] → 2.5 H plus [extracellular space] + H2O [cytosol_0] + Ubiquinone 8 [cytosol_0]. cytochrome oxidase bo3 ubiquinol 8 25 protons, no gene assigned. PROTEIN_ASSOCIATION:((B2R09.fsa_assembly.RAST.CDS.704 and B2R09.fsa_assembly.RAST.CDS.703) or (B2R09.fsa_assembly.RAST.CDS.778 or B2R09.fsa_assembly.RAST.CDS.2198) or (B2R09.fsa_assembly.RAST.CDS.1418 and B2R09.fsa_assembly.RAST.CDS.1419))
- H plus [extracellular space] + D Alanine [extracellular space] ⇌ H plus [cytosol_0] + D Alanine [cytosol_0]. D alanine transport via proton symport, no gene assigned. PROTEIN_ASSOCIATION:B2R09.fsa_assembly.RAST.CDS.2510
- H plus [cytosol_0] + Phosphate [cytosol_0] → H plus [extracellular space] + Phosphate [extracellular space]. Inorganic phosphate transporter, no gene assigned. PROTEIN_ASSOCIATION:B2R09.fsa_assembly.RAST.CDS.618
- H plus [extracellular space] + Sulfate [extracellular space] ⇌ H plus [cytosol_0] + Sulfate [cytosol_0]. sulfate transport in via proton symport, no gene assigned. PROTEIN_ASSOCIATION:B2R09.fsa_assembly.RAST.CDS.87
- 2 H plus [cytosol_0] + 0.5 O2 [cytosol_0] + Menaquinol 8 [cytosol_0] → 2 H plus [extracellular space] + H2O [cytosol_0] + Menaquinone 8 [cytosol_0]. cytochrome oxidase bd menaquinol 8 2 protons periplasm, no gene assigned. PROTEIN_ASSOCIATION:(B2R09.fsa_assembly.RAST.CDS.1418 or B2R09.fsa_assembly.RAST.CDS.703 or B2R09.fsa_assembly.RAST.CDS.1419 or B2R09.fsa_assembly.RAST.CDS.704 or (B2R09.fsa_assembly.RAST.CDS.2198 or B2R09.fsa_assembly.RAST.CDS.778))
- H plus [extracellular space] + Choline [extracellular space] ⇌ H plus [cytosol_0] + Choline [cytosol_0]. TRANS RXN 99cp, no gene assigned. PROTEIN_ASSOCIATION:(B2R09.fsa_assembly.RAST.CDS.719 or B2R09.fsa_assembly.RAST.CDS.512)
- 6 H plus [cytosol_0] + 0.5 O2 [cytosol_0] + 2 Cytochrome c2 plus [cytosol_0] → 4 H plus [extracellular space] + H2O [cytosol_0] + 2 Cytochrome c3 plus [cytosol_0]. cytochrome c oxidase H plus e 2, no gene assigned. PROTEIN_ASSOCIATION:((B2R09.fsa_assembly.RAST.CDS.1504 or B2R09.fsa_assembly.RAST.CDS.1806) and (B2R09.fsa_assembly.RAST.CDS.1508 or B2R09.fsa_assembly.RAST.CDS.1807) and (B2R09.fsa_assembly.RAST.CDS.1806 or B2R09.fsa_assembly.RAST.CDS.767))
- H plus [extracellular space] + L Lysine [cytosol_0] ⇌ H plus [cytosol_0] + L Lysine [extracellular space]. L lysine transport out via proton antiport reversible, no gene assigned. PROTEIN_ASSOCIATION:(B2R09.fsa_assembly.RAST.CDS.1457 or B2R09.fsa_assembly.RAST.CDS.1764 or B2R09.fsa_assembly.RAST.CDS.83 or B2R09.fsa_assembly.RAST.CDS.1917)
- ATP [cytosol_0] + H2O [cytosol_0] + L Lysine [extracellular space] → H plus [cytosol_0] + ADP [cytosol_0] + Phosphate [cytosol_0] + L Lysine [cytosol_0]. ATP phosphohydrolase polar amino acid importing, no gene assigned. PROTEIN_ASSOCIATION:((B2R09.fsa_assembly.RAST.CDS.2771 or B2R09.fsa_assembly.RAST.CDS.2924) or (B2R09.fsa_assembly.RAST.CDS.2927 or B2R09.fsa_assembly.RAST.CDS.2774))
- H plus [extracellular space] + L Isoleucine [extracellular space] ⇌ H plus [cytosol_0] + L Isoleucine [cytosol_0]. TRANS RXNBWI 115637cemaizeexpILE, no gene assigned. PROTEIN_ASSOCIATION:Unknown
- H plus [extracellular space] + L Aspartate [extracellular space] ⇌ H plus [cytosol_0] + L Aspartate [cytosol_0]. TRANS RXNBWI 115637cemaizeexpL ASPARTATE, no gene assigned. PROTEIN_ASSOCIATION:Unknown
- H plus [extracellular space] + BIOT [extracellular space] ⇌ H plus [cytosol_0] + BIOT [cytosol_0]. Biotin uptake, no gene assigned. PROTEIN_ASSOCIATION:Unknown
- H plus [extracellular space] + Spermidine [cytosol_0] ⇌ H plus [cytosol_0] + Spermidine [extracellular space]. spermidine transport in via proton antiport, no gene assigned. PROTEIN_ASSOCIATION:Unknown
- H plus [extracellular space] + S Adenosyl L methionine [extracellular space] ⇌ H plus [cytosol_0] + S Adenosyl L methionine [cytosol_0]. S adenosylmethionine permease SAM3, no gene assigned. PROTEIN_ASSOCIATION:Unknown
- H plus [extracellular space] + Folate [extracellular space] ⇌ H plus [cytosol_0] + Folate [cytosol_0]. folate transport via proton simport, no gene assigned. PROTEIN_ASSOCIATION:Unknown
- H plus [extracellular space] + L Valine [extracellular space] ⇌ H plus [cytosol_0] + L Valine [cytosol_0]. TRANS RXNBWI 115637cemaizeexpVAL, no gene assigned. PROTEIN_ASSOCIATION:Unknown
- H plus [extracellular space] + L Glutamine [extracellular space] ⇌ H plus [cytosol_0] + L Glutamine [cytosol_0]. TRANS RXNBWI 115637cemaizeexpGLN, no gene assigned. PROTEIN_ASSOCIATION:Unknown